One subsystem of Path2Models BMID000000141192, a genome-scale metabolic model of Lactobacillus casei (strain Zhang): 24 reactions and 25 genes.
The model assigns no subsystems; reactions are grouped by the KEGG pathway of their KEGG reaction, so a group may be only a fragment of its pathway. Arrows are two-way because the pipeline did not curate directions.

- H(+) + phosphate + L-selenocysteinyl-tRNA(Sec) <=> selenophosphate + L-seryl-tRNA(Sec) in the intracellular. selenophosphate:L-seryl-tRNASec selenium transferase (EC 2.9.1.1), encoded by LCAZH_2717. KEGG R08219.
- H(+) + ATP + L-serine + tRNA(Sec) <=> diphosphate(3-) + AMP + L-seryl-tRNA(Sec) in the intracellular. L-serine:tRNASec ligase (AMP-forming) (EC 6.1.1.11), encoded by LCAZH_1830. KEGG R08218.
- H(+) + diphosphate(3-) + AMP + L-isoleucyl-tRNA(Ile) <=> L-isoleucine zwitterion + ATP + tRNA(Ile) in the intracellular. L-Isoleucine:tRNA(Ile) ligase (AMP-forming) (EC 6.1.1.5), encoded by LCAZH_1272. KEGG R03656.
- H(+) + diphosphate(3-) + AMP + Asn-tRNA(Asn) <=> L-asparagine zwitterion + ATP + tRNA(Asn) in the intracellular. L-Asparagine:tRNA(Asn) ligase (AMP-forming) (EC 6.1.1.22), encoded by LCAZH_1476. KEGG R03648.
- H(+) + diphosphate(3-) + AMP + L-histidyl-tRNA(His) <=> L-histidine zwitterion + ATP + tRNA(His) in the intracellular. L-Histidine:tRNA(His) ligase (AMP-forming) (EC 6.1.1.21), encoded by LCAZH_1514. KEGG R03655.
- H(+) + diphosphate(3-) + AMP + L-phenylalanyl-tRNA(Phe) <=> ATP + tRNA(Phe) + L-phenylalanine in the intracellular. L-Phenylalanine:tRNA(Ala) ligase (AMP-forming) (EC 6.1.1.20), encoded by LCAZH_1661 or LCAZH_1662. KEGG R03660.
- 2 H(+) + diphosphate(3-) + AMP + Arg-tRNA(Arg) <=> ATP + L-argininium(1+) + tRNA(Arg) in the intracellular. L-Arginine:tRNA(Arg) ligase (AMP-forming) (EC 6.1.1.19), encoded by LCAZH_1719. KEGG R03646.
- H(+) + ATP + L-cysteine zwitterion + tRNA(Cys) <=> diphosphate(3-) + AMP + L-cysteinyl-tRNA(Cys) in the intracellular. L-Cysteine:tRNA(Cys) ligase (AMP-forming) (EC 6.1.1.16), encoded by LCAZH_2280. KEGG R03650.
- H(+) + diphosphate(3-) + AMP + glycyl-tRNA(Gly) <=> glycine + ATP + tRNA(Gly) in the intracellular. glycine:tRNA(Gly) ligase (AMP-forming) (EC 6.1.1.14), encoded by LCAZH_1496 or LCAZH_1497. KEGG R03654.
- ATP + L-aspartate(1-) + tRNA(Asp) <=> diphosphate(3-) + AMP + L-aspartyl-tRNA(Asn) in the intracellular. L-Aspartate:tRNA(Asp) ligase (AMP-forming) (EC 6.1.1.12, 6.1.1.23), encoded by LCAZH_1513. KEGG R05577.
- H2O + ATP + L-glutamine zwitterion + L-aspartyl-tRNA(Asn) <=> 2 H(+) + ADP + L-glutamate + Asn-tRNA(Asn) + phosphate in the intracellular. Asp-tRNA(Asn):L-glutamine amido-ligase (ADP-forming) (EC 6.3.5.6), encoded by LCAZH_1035 or LCAZH_1036 or LCAZH_1037. KEGG R04212.
- H2O + ATP + L-glutamine zwitterion + L-glutamyl-tRNA(Glu) <=> 2 H(+) + ADP + L-glutamate + Gln-tRNA(Gln) + phosphate in the intracellular. Glu-tRNA(Gln):L-glutamine amido-ligase(ADP-forming) (EC 6.3.5.7), encoded by LCAZH_1035 or LCAZH_1036 or LCAZH_1037. KEGG R03905.
- H(+) + ATP + tRNA(Gln) + L-glutamate <=> diphosphate(3-) + AMP + L-glutamyl-tRNA(Glu) in the intracellular. L-Glutamate:tRNA(Gln) ligase (AMP-forming) (EC 6.1.1.24), encoded by LCAZH_2285. KEGG R03651.
- ATP + L-glutamate + tRNA(Glu) <=> diphosphate(3-) + AMP + L-glutamyl-tRNA(Glu) in the intracellular. L-glutamate:tRNA(Glu) ligase (AMP-forming) (EC 6.1.1.17, 6.1.1.24), encoded by LCAZH_2285. KEGG R05578.
- H(+) + diphosphate(3-) + AMP + L-seryl-tRNA(Ser) <=> ATP + L-serine + tRNA(Ser) in the intracellular. L-Serine:tRNA(Ser) ligase (AMP-forming) (EC 6.1.1.11), encoded by LCAZH_1830. KEGG R03662.
- H(+) + diphosphate(3-) + AMP + Met-tRNA(Met) <=> ATP + L-methionine zwitterion + tRNA(Met) in the intracellular. L-Methionine:tRNAMet ligase (AMP-forming) (EC 6.1.1.10), encoded by LCAZH_2568. KEGG R03659.
- H(+) + diphosphate(3-) + AMP + L-valyl-tRNA(Val) <=> L-valine zwitterion + ATP + tRNA(Val) in the intracellular. L-Valine:tRNAVal ligase (AMP-forming) (EC 6.1.1.9), encoded by LCAZH_1241. KEGG R03665.
- H(+) + diphosphate(3-) + AMP + Ala-tRNA(Ala) <=> ATP + L-alanine zwitterion + tRNA(Ala) in the intracellular. L-Alanine:tRNA(Ala) ligase (AMP-forming) (EC 6.1.1.7), encoded by LCAZH_0727. KEGG R03038.
- H(+) + diphosphate(3-) + AMP + Leu-tRNA(Leu) <=> L-leucine zwitterion + ATP + tRNA(Leu) in the intracellular. L-Leucine:tRNA(Leu) ligase (AMP-forming) (EC 6.1.1.4), encoded by LCAZH_0826. KEGG R03657.
- H(+) + diphosphate(3-) + AMP + L-threonyl-tRNA(Thr) <=> L-threonine zwitterion + ATP + tRNA(Thr) in the intracellular. L-Threonine:tRNA(Thr) ligase (AMP-forming) (EC 6.1.1.3), encoded by LCAZH_1692. KEGG R03663.
- H(+) + diphosphate(3-) + AMP + L-tryptophyl-tRNA(Trp) <=> ATP + tRNA(Trp) + L-tryptophan zwitterion in the intracellular. L-Tryptophan -tRNA(Trp) ligase (AMP-forming) (EC 6.1.1.2), encoded by LCAZH_2591. KEGG R03664.
- H(+) + diphosphate(3-) + AMP + L-tyrosyl-tRNA(Tyr) <=> ATP + L-tyrosine zwitterion + tRNA(Tyr) in the intracellular. L-Tyrosine:tRNA(Tyr) ligase (AMP-forming) (EC 6.1.1.1), encoded by LCAZH_1969. KEGG R02918.
- H(+) + diphosphate(3-) + AMP + L-prolyl-tRNA(Pro) <=> L-proline + ATP + tRNA(Pro) in the intracellular. L-proline:tRNA(Pro) ligase (AMP-forming) (EC 6.1.1.15), encoded by LCAZH_1566. KEGG R03661.
- (6S)-5,6,7,8-tetrahydrofolate + N-formylmethionyl-tRNA(fMet) <=> 10-formyltetrahydrofolate(2-) + Met-tRNA(Met) in the intracellular. 10-Formyltetrahydrofolate:L-methionyl-tRNA N-formyltransferase (EC 2.1.2.9), encoded by LCAZH_1615. KEGG R03940.

Genes: LCAZH_2717, LCAZH_1615, LCAZH_1272, LCAZH_1476, LCAZH_1514, LCAZH_1661, LCAZH_1662, LCAZH_1719, LCAZH_2280, LCAZH_1496, LCAZH_1497, LCAZH_1513, LCAZH_1830, LCAZH_2568, LCAZH_1241, LCAZH_0727, LCAZH_0826, LCAZH_1692, LCAZH_2591, LCAZH_1969, LCAZH_1566, LCAZH_1035, LCAZH_1036, LCAZH_1037, LCAZH_2285

Subsystem: Aminoacyl-tRNA biosynthesis